# Cardiolipin Biosynthesis CL(20:2(11Z,14Z)/20:2(11Z,14Z)/20:3(11Z,14Z,17Z)/22:5(4Z,7Z,10Z,13Z,16Z)) (SMP0246730)

Organism: Homo sapiens
Category: Metabolite Pathway / Metabolic

## Description
Cardiolipin (CL) is an important component of the inner mitochondrial membrane where it constitutes about 20% of the total lipid composition. It is essential for the optimal function of numerous enzymes that are involved in mitochondrial energy metabolism (Wikipedia). Cardiolipin biosynthesis occurs mainly in the mitochondria, but there also exists an alternative synthesis route for CDP-diacylglycerol that takes place in the endoplasmic reticulum. This second route may supplement this pathway. All membrane-localized enzymes are coloured dark green in the image. First, dihydroxyacetone phosphate (or glycerone phosphate) from glycolysis is used by the cytosolic enzyme glycerol-3-phosphate dehydrogenase [NAD(+)] to synthesize sn-glycerol 3-phosphate. Second, the mitochondrial outer membrane enzyme glycerol-3-phosphate acyltransferase esterifies an acyl-group to the sn-1 position of sn-glycerol 3-phosphate to form 1-acyl-sn-glycerol 3-phosphate (lysophosphatidic acid or LPA). Third, the enzyme 1-acyl-sn-glycerol-3-phosphate acyltransferase converts LPA into phosphatidic acid (PA or 1,2-diacyl-sn-glycerol 3-phosphate) by esterifying an acyl-group to the sn-2 position of the glycerol backbone. PA is then transferred to the inner mitochondrial membrane to continue cardiolipin synthesis. Fourth, magnesium-dependent phosphatidate cytidylyltransferase catalyzes the conversion of PA into CDP-diacylglycerol. Fifth, CDP-diacylglycerol--glycerol-3-phosphate 3-phosphatidyltransferase synthesizes phosphatidylglycerophosphate (PGP). Sixth, phosphatidylglycerophosphatase and protein-tyrosine phosphatase dephosphorylates PGP to form phosphatidylglycerol (PG). Last, cardiolipin synthase catalyzes the synthesis of cardiolipin by transferring a phosphatidyl group from a second CDP-diacylglycerol to PG. It requires a divalent metal cation cofactor.

## Reactions among these elements
1. Dihydroxyacetone phosphate + NADH => Glycerol 3-phosphate + NAD; catalyst: Glycerol-3-phosphate dehydrogenase [NAD(+)], cytoplasmic (GPD1)
2. Eicosadienoyl-CoA + Glycerol 3-phosphate => Coenzyme A + LysoPA(20:2(11Z,14Z)/0:0); catalyst: Glycerol-3-phosphate acyltransferase (GPAM)
3. LysoPA(20:2(11Z,14Z)/0:0) + Eicosadienoyl-CoA => Coenzyme A + PA(20:2(11Z,14Z)/20:2(11Z,14Z)); catalyst: 1-Acyl-sn-glycerol-3-phosphate acyltransferase epsilon

## Proteins
Glycerol-3-phosphate dehydrogenase [NAD(+)], cytoplasmic (GPD1, P21695); 1-Acyl-sn-glycerol-3-phosphate acyltransferase epsilon (AGPAT5, Q9NUQ2); Phosphatidate cytidylyltransferase 2 (CDS2, O95674); CDP-diacylglycerol--glycerol-3-phosphate 3-phosphatidyltransferase, mitochondrial (PGS1, Q32NB8); Phosphatidylglycerophosphatase and protein-tyrosine phosphatase 1 (PTPMT1, Q8WUK0); Cardiolipin synthase (CRLS1, Q9UJA2); Glycerol-3-phosphate acyltransferase

## Genes in the diagram
GPAM

## Metabolites
Coenzyme A; Cytidine monophosphate; Cytidine triphosphate; Dihydroxyacetone phosphate; Eicosadienoyl-CoA; Glycerol 3-phosphate; Hydrogen Ion; LysoPA(20:2(11Z,14Z)/0:0); NAD; NADH; PA(20:2(11Z,14Z)/20:2(11Z,14Z)); PG(16:0/16:0); Phosphate; Pyrophosphate; Water

## References
PMID 16678169, PMID 21173190, PMID 22409430, PMID 16460752, PMID 24549054, PMID 7772607, PMID 14702039, PMID 17974005